One subsystem of 78346.15 (emmamglass/ProbioticsAndWomensHealth), a genome-scale metabolic model of Bifidobacterium ruminantium: 10 reactions and 8 genes.
The model file names no subsystems; reactions are grouped by the subsystem or pathway that their identifiers have in BiGG, VMH, KEGG or MetaCyc, so a group may be only a fragment of its pathway.
The model names genes by KEGG entries, such as bado:BBMN23_1324. These are probably homologs, not this organism's own genes.

reaction | equation | compartment | EC | gene rule | PMID
(E)-4-hydroxy-3-methylbut-2-en-1-yl-diphosphate:oxidized ferredoxin | 2-C-methyl-D-erythritol2-4-cyclodiphosphate + 2 Reducedferredoxin + 2 H+ <-> 1-Hydroxy-2-methyl-2-butenyl 4-diphosphate + 2 Oxidizedferredoxin + H2O | cytosol | 1.17.7.1 | bado:BBMN23_1324 | -
(E)-4-hydroxy-3-methylbut-2-en-1-yl diphosphate reductase | NADH + H+ + 1-Hydroxy-2-methyl-2-butenyl 4-diphosphate -> DMAPP + H2O + NAD | cytosol | 1.17.1.2 | bado:BBMN23_1225 or mtho:MOTHE_c13140 | -
(2E,6E)-farnesyl diphosphate synthetase | Isopentenyldiphosphate + DMAPP -> PPi + H+ + Geranyldiphosphate | cytosol | 2.5.1.1 | bad:BAD_1013 | -
(2E,6E)-farnesyl diphosphate synthase | Geranyldiphosphate + Isopentenyldiphosphate -> Farnesyldiphosphate + PPi + H+ | cytosol | 2.5.1.10 | bad:BAD_1013 | -
Trans,Trans-Farnesyl-Diphosphate:Isopentenyl-Diphosphate Farnesyltranstransferase | Isopentenyldiphosphate + Farnesyldiphosphate -> Geranylgeranyl diphosphate + PPi + H+ | cytosol | 2.5.1.29 | bad:BAD_1013 | -
(E)-4-hydroxy-3-methylbut-2-en-1-yl diphosphate reductase | NADPH + H+ + 1-Hydroxy-2-methyl-2-butenyl 4-diphosphate -> Isopentenyldiphosphate + H2O + NADP | cytosol | 1.17.1.2 | bado:BBMN23_1225 or mtho:MOTHE_c13140 | -
Di-Trans,Poly-Cis-Decaprenyl-Diphosphate:Isopentenyl-Diphosphate | trans,trans,cis-Geranylgeranyl diphosphate + 7 Isopentenyldiphosphate -> 7 PPi + 7 H+ + Bactoprenyl diphosphate | cytosol | 2.5.1.31 | badl:BADO_1305 | -
Cdp-Me Kinase | 4--cytidine5-diphospho-2-C-methyl-D-erythritol + ATP <-> 2-phospho-4--cytidine5-diphospho-2-C-methyl-D-erythritol + ADP + H+ | cytosol | 2.7.1.148 | badl:BADO_1730 | -
1-Deoxy-D-xylulose-5-phosphate isomeroreductase | 2-C-methyl-D-erythritol4-phosphate + NADP <-> 1-deoxy-D-xylulose5-phosphate + NADPH + H+ | cytosol | 1.1.1.267 | bad:BAD_1158 | -
2-C-methyl-D-erythritol 2,4-cyclodiphosphate synthase | CMP + 2-C-methyl-D-erythritol2-4-cyclodiphosphate -> 2-phospho-4--cytidine5-diphospho-2-C-methyl-D-erythritol | cytosol | 4.6.1.12 | bad:BAD_0669 | -

Subsystem: Terpenoid backbone biosynthesis